Pathway: Mismatch repair - Lactococcus lactis AI06
KEGG pathway llj03430
Organism: Lactococcus lactis AI06 (Prokaryotes > Bacteria > Bacilli > Lactococcus)
Derived from the reference map by orthology, which does not show that the pathway is active here.
Class: Genetic Information Processing > Replication and repair

DNA mismatch repair (MMR) is a highly conserved biological pathway that plays a key role in maintaining genomic stability. MMR corrects DNA mismatches generated during DNA replication, thereby preventing mutations from becoming permanent in dividing cells. MMR also suppresses homologous recombination and was recently shown to play a role in DNA damage signaling. Defects in MMR are associated with genome-wide instability, predisposition to certain types of cancer including HNPCC, resistance to certain chemotherapeutic agents, and abnormalities in meiosis and sterility in mammalian systems. The Escherichia coli MMR pathway has been extensively studied and is well characterized. In E. coli, the mismatch-activated MutS-MutL-ATP complex licenses MutH to incise the nearest unmethylated GATC sequence. UvrD and an exonuclease generate a gap. This gap is filled by pol III and DNA ligase. The GATC sites are then methylated by Dam. Several human MMR proteins have been identified based on their homology to E. coli MMR proteins. These include human homologs of MutS and MutL. Although E. coli MutS and MutL proteins are homodimers, human MutS and MutL homologs are heterodimers. The role of hemimethylated dGATC sites as a signal for strand discrimination is not conserved from E. coli to human. Human MMR is presumed to be nick-directed in vivo, and is thought to discriminate daughter and template strands using a strand-specific nick.

Genes:
- mutS (LG36_2150): DNA mismatch repair protein MutS [K03555]
- LG36_1598: Endonuclease MutS2 [K07456]
- mutL (LG36_2148): DNA mismatch repair protein MutL [K03572]
- pcrA (LG36_1261): ATP-dependent DNA helicase II [K03657; EC 5.6.2.4]
- xseA (LG36_1484): Exodeoxyribonuclease 7 large subunit [K03601; EC 3.1.11.6]
- xseB (LG36_1483): Exodeoxyribonuclease 7 small subunit [K03602; EC 3.1.11.6]
- recJ (LG36_0596): Single-stranded-DNA-specific exonuclease RecJ [K07462; EC 3.1.-.-]
- ssbA (LG36_0391): Single-strand DNA binding protein [K03111]
- ssbB1 (LG36_0965): Single-stranded DNA-binding protein [K03111]
- ssbB (LG36_2124): Single strand binding protein [K03111]
- dnaE (LG36_0448): DNA polymerase III, alpha subunit [K02337; EC 2.7.7.7]
- polC (LG36_2065): DNA polymerase III polC-type [K03763; EC 2.7.7.7]
- dnaN (LG36_0002): DNA polymerase III subunit beta [K02338; EC 2.7.7.7]
- dnaH (LG36_2130): DNA polymerase III subunit, gamma/tau [K02343; EC 2.7.7.7]
- holA (LG36_1606): DNA polymerase III, delta subunit [K02340; EC 2.7.7.7]
- holB (LG36_0398): DNA polymerase III, delta subunit [K02341; EC 2.7.7.7]
- LG36_0952: hypothetical protein [K02342; EC 2.7.7.7]
- dnaQ (LG36_1342): DNA polymerase III, epsilon chain [K02342; EC 2.7.7.7]
- ligA (LG36_0418): DNA ligase [K01972; EC 6.5.1.2]
